Path2Models BMID000000140536: Selenocompound metabolism
Organism: Rickettsia prowazekii str. Dachau
3 reactions and 3 genes.
The model assigns no subsystems; reactions are grouped by the KEGG pathway of their KEGG reaction, so a group may be only a fragment of its pathway. Arrows are two-way because the pipeline did not curate directions.

- 2 H(+) + 3 H2O + 3 NADP(+) + hydrogen selenide <-> 5 H(+) + selenous acid + 3 NADPH in the intracellular. Hydrogen selenide:NADP+ oxidoreductase (EC 1.8.1.2, 1.8.1.9), encoded by MA3_02190 or MA3_02505. KEGG R03596.
- diphosphate(3-) + AMP + Sem-tRNA(Met) <-> L-selenomethionine + ATP + tRNA(Met) in the intracellular. Selenomethionine:tRNAMet ligase (AMP-forming) (EC 6.1.1.10), encoded by MA3_03320. KEGG R04773.
- 2 H2O + 2 NADP(+) + methylselenol <-> 2 H(+) + Methylselenic acid + 2 NADPH in the intracellular. methaneselenol:NADP+ oxidoreductase (EC 1.8.1.9), encoded by MA3_02190 or MA3_02505. KEGG R09372.

Genes: MA3_02190, MA3_02505, MA3_03320